Biosynthesis of cofactors - Ectopseudomonas hydrolytica (part 1 of 2)
KEGG pathway phf01240
Organism: Ectopseudomonas hydrolytica (Prokaryotes > Bacteria > other Gammaproteobacteria > Ectopseudomonas)
Genes are placed on KEGG's reference pathway by orthology. The organism may not use every step.
Only part of this genome's gene assignments is listed here.
Class: Pathway map

## Cobalamin biosynthesis, cobyrinate a,c-diamide => cobalamin (module M00122, complete in this genome)
1. Cob(II)yrinate a,c diamide => Adenosyl cobyrinate a,c diamide. 2 ATP + 2 Cob(II)yrinate a,c diamide + [Reduced NADPH---hemoprotein reductase] <=> 2 Triphosphate + 2 Adenosyl cobyrinate a,c diamide + [Oxidized NADPH---hemoprotein reductase] (R12184, EC 2.5.1.17). Catalysed by cob(I)alamin adenosyltransferase: cobO (NLY38_16245).
2. Adenosyl cobyrinate a,c diamide => Adenosyl cobyrinate hexaamide. Reaction R05225.
3. Adenosyl cobyrinate hexaamide => Adenosyl cobinamide. ATP + Adenosyl cobyrinate hexaamide + (R)-1-Aminopropan-2-ol <=> ADP + Orthophosphate + Adenosyl cobinamide (R07302, EC 6.3.1.10). Catalysed by cobalamin biosynthesis protein CobC: cobD (NLY38_16225); adenosylcobinamide-phosphate synthase: cbiB (NLY38_16230).
4. Adenosyl cobinamide => Adenosyl cobinamide phosphate. Adenosyl cobinamide + ATP <=> Adenosyl cobinamide phosphate + ADP (R05221, EC 2.7.1.156). Catalysed by adenosylcobinamide kinase / adenosylcobinamide-phosphate guanylyltransferase: cobU (NLY38_16215). Alternatively: Adenosyl cobinamide + GTP <=> Adenosyl cobinamide phosphate + GDP (R06558, EC 2.7.1.156). Catalysed by adenosylcobinamide kinase / adenosylcobinamide-phosphate guanylyltransferase: cobU.
* Alternative to steps 3-4: Adenosyl cobyrinate hexaamide => Adenosyl cobinamide phosphate. Adenosyl cobyrinate hexaamide + D-1-Aminopropan-2-ol O-phosphate + ATP <=> Adenosyl cobinamide phosphate + ADP + Orthophosphate (R06529, EC 6.3.1.10). Catalysed by cobalamin biosynthesis protein CobC: cobD; adenosylcobinamide-phosphate synthase: cbiB.
5. Adenosyl cobinamide phosphate => Adenosine-GDP-cobinamide. Adenosyl cobinamide phosphate + GTP <=> Adenosine-GDP-cobinamide + Diphosphate (R05222, EC 2.7.7.62). Catalysed by adenosylcobinamide kinase / adenosylcobinamide-phosphate guanylyltransferase: cobU.
6. New starting compound: Dimethylbenzimidazole => N1-(5-Phospho-alpha-D-ribosyl)-5,6-dimethylbenzimidazole. Nicotinate D-ribonucleotide + Dimethylbenzimidazole <=> Nicotinate + N1-(5-Phospho-alpha-D-ribosyl)-5,6-dimethylbenzimidazole + H+ (R04148, EC 2.4.2.21). Catalysed by nicotinate-nucleotide--dimethylbenzimidazole phosphoribosyltransferase: cobT (NLY38_16210).
7. N1-(5-Phospho-alpha-D-ribosyl)-5,6-dimethylbenzimidazole => alpha-Ribazole. N1-(5-Phospho-alpha-D-ribosyl)-5,6-dimethylbenzimidazole + H2O <=> alpha-Ribazole + Orthophosphate (R04594, EC 3.1.3.73). Catalysed by alpha-ribazole phosphatase: NLY38_16205.
8. Adenosine-GDP-cobinamide + alpha-Ribazole => Cobamide coenzyme. Cobamide coenzyme + GMP <=> Adenosine-GDP-cobinamide + alpha-Ribazole (R05223, EC 2.7.8.26). Catalysed by adenosylcobinamide-GDP ribazoletransferase: NLY38_16200.

## Pimeloyl-ACP biosynthesis, BioC-BioH pathway, malonyl-ACP => pimeloyl-ACP (module M00572, complete in this genome)
1. Malonyl-[acyl-carrier protein] => Malonyl-[acp] methyl ester. S-Adenosyl-L-methionine + Malonyl-[acyl-carrier protein] <=> S-Adenosyl-L-homocysteine + Malonyl-[acp] methyl ester (R09543, EC 2.1.1.197). Catalysed by malonyl-CoA O-methyltransferase: bioC (NLY38_22665).
2. Malonyl-[acp] methyl ester => 3-Ketoglutaryl-[acp] methyl ester. Malonyl-[acp] methyl ester + Malonyl-[acyl-carrier protein] <=> 3-Ketoglutaryl-[acp] methyl ester + CO2 + Acyl-carrier protein (R10115, EC 2.3.1.179, 2.3.1.41). Catalysed by 3-oxoacyl-[acyl-carrier-protein] synthase I: fabB (NLY38_10645), NLY38_12175; 3-oxoacyl-[acyl-carrier-protein] synthase II: fabF (NLY38_16995).
3. 3-Ketoglutaryl-[acp] methyl ester => 3-Hydroxyglutaryl-[acp] methyl ester. 3-Ketoglutaryl-[acp] methyl ester + NADPH + H+ <=> 3-Hydroxyglutaryl-[acp] methyl ester + NADP+ (R10116, EC 1.1.1.100). Catalysed by 3-oxoacyl-[acyl-carrier protein] reductase: NLY38_03720, NLY38_06125, NLY38_11305, NLY38_11410, fabG (NLY38_17005), NLY38_20895.
4. 3-Hydroxyglutaryl-[acp] methyl ester => Enoylglutaryl-[acp] methyl ester. 3-Hydroxyglutaryl-[acp] methyl ester <=> Enoylglutaryl-[acp] methyl ester + H2O (R10117, EC 4.2.1.59). Catalysed by 3-hydroxyacyl-[acyl-carrier-protein] dehydratase: fabZ (NLY38_07480).
5. Enoylglutaryl-[acp] methyl ester => Glutaryl-[acp] methyl ester. Enoylglutaryl-[acp] methyl ester + NADPH + H+ <=> Glutaryl-[acp] methyl ester + NADP+ (R10118, EC 1.3.1.10). Catalysed by enoyl-[acyl-carrier protein] reductase I: fabI (NLY38_13655).
6. Glutaryl-[acp] methyl ester => 3-Ketopimeloyl-[acp] methyl ester. Glutaryl-[acp] methyl ester + Malonyl-[acyl-carrier protein] <=> 3-Ketopimeloyl-[acp] methyl ester + CO2 + Acyl-carrier protein (R10119, EC 2.3.1.179, 2.3.1.41). Catalysed by 3-oxoacyl-[acyl-carrier-protein] synthase I: fabB, NLY38_12175; 3-oxoacyl-[acyl-carrier-protein] synthase II: fabF.
7. 3-Ketopimeloyl-[acp] methyl ester => 3-Hydroxypimeloyl-[acp] methyl ester. 3-Ketopimeloyl-[acp] methyl ester + NADPH + H+ <=> 3-Hydroxypimeloyl-[acp] methyl ester + NADP+ (R10120, EC 1.1.1.100). Catalysed by 3-oxoacyl-[acyl-carrier protein] reductase: NLY38_03720, NLY38_06125, NLY38_11305, NLY38_11410, fabG, NLY38_20895.
8. 3-Hydroxypimeloyl-[acp] methyl ester => Enoylpimeloyl-[acp] methyl ester. 3-Hydroxypimeloyl-[acp] methyl ester <=> Enoylpimeloyl-[acp] methyl ester + H2O (R10121, EC 4.2.1.59). Catalysed by 3-hydroxyacyl-[acyl-carrier-protein] dehydratase: fabZ.
9. Enoylpimeloyl-[acp] methyl ester => Pimeloyl-[acyl-carrier protein] methyl ester. Enoylpimeloyl-[acp] methyl ester + NADPH + H+ <=> Pimeloyl-[acyl-carrier protein] methyl ester + NADP+ (R10122, EC 1.3.1.10). Catalysed by enoyl-[acyl-carrier protein] reductase I: fabI.
10. Pimeloyl-[acyl-carrier protein] methyl ester => Pimeloyl-[acyl-carrier protein]. Reaction R09725.

## Riboflavin biosynthesis, plants and bacteria, GTP => riboflavin/FMN/FAD (module M00125, complete in this genome)
1. GTP => 2,5-Diamino-6-(5-phospho-D-ribosylamino)pyrimidin-4(3H)-one. GTP + 4 H2O <=> Formate + 2,5-Diamino-6-(5-phospho-D-ribosylamino)pyrimidin-4(3H)-one + 2 Orthophosphate (R00425, EC 3.5.4.25). Catalysed by GTP cyclohydrolase II: ribA (NLY38_21660); 3,4-dihydroxy 2-butanone 4-phosphate synthase / GTP cyclohydrolase II: ribBA (NLY38_21695).
2. 2,5-Diamino-6-(5-phospho-D-ribosylamino)pyrimidin-4(3H)-one => 5-Amino-6-(5'-phosphoribosylamino)uracil. 2,5-Diamino-6-(5-phospho-D-ribosylamino)pyrimidin-4(3H)-one + H2O <=> 5-Amino-6-(5'-phosphoribosylamino)uracil + Ammonia (R03459, EC 3.5.4.26). Catalysed by diaminohydroxyphosphoribosylaminopyrimidine deaminase / 5-amino-6-(5-phosphoribosylamino)uracil reductase: ribD (NLY38_21705).
3. 5-Amino-6-(5'-phosphoribosylamino)uracil => 5-Amino-6-(5'-phospho-D-ribitylamino)uracil. 5-Amino-6-(5'-phospho-D-ribitylamino)uracil + NADP+ <=> 5-Amino-6-(5'-phosphoribosylamino)uracil + NADPH + H+ (R03458, EC 1.1.1.193). Catalysed by diaminohydroxyphosphoribosylaminopyrimidine deaminase / 5-amino-6-(5-phosphoribosylamino)uracil reductase: ribD.
4. 5-Amino-6-(5'-phospho-D-ribitylamino)uracil => 5-Amino-6-(1-D-ribitylamino)uracil. 5-Amino-6-(5'-phospho-D-ribitylamino)uracil + H2O <=> 5-Amino-6-(1-D-ribitylamino)uracil + Orthophosphate (R07280, EC 3.1.3.104). Catalysed by FMN hydrolase / 5-amino-6-(5-phospho-D-ribitylamino)uracil phosphatase: NLY38_01365.
5. New starting compound: D-Ribulose 5-phosphate => L-3,4-Dihydroxybutan-2-one 4-phosphate. D-Ribulose 5-phosphate <=> L-3,4-Dihydroxybutan-2-one 4-phosphate + Formate (R07281, EC 4.1.99.12). Catalysed by 3,4-dihydroxy 2-butanone 4-phosphate synthase / GTP cyclohydrolase II: ribBA.
6. 5-Amino-6-(1-D-ribitylamino)uracil + L-3,4-Dihydroxybutan-2-one 4-phosphate => 6,7-Dimethyl-8-(D-ribityl)lumazine. 5-Amino-6-(1-D-ribitylamino)uracil + L-3,4-Dihydroxybutan-2-one 4-phosphate <=> 6,7-Dimethyl-8-(D-ribityl)lumazine + 2 H2O + Orthophosphate (R04457, EC 2.5.1.78). Catalysed by 6,7-dimethyl-8-ribityllumazine synthase: ribE (NLY38_21690).
7. 6,7-Dimethyl-8-(D-ribityl)lumazine => Riboflavin. Reaction R00066.
8. Riboflavin => FMN. ATP + Riboflavin <=> ADP + FMN (R00549, EC 2.7.1.26). Catalysed by riboflavin kinase / FMN adenylyltransferase: ribF (NLY38_04820).
9. FMN => FAD. ATP + FMN <=> Diphosphate + FAD (R00161, EC 2.7.7.2). Catalysed by riboflavin kinase / FMN adenylyltransferase: ribF.

## Heme biosynthesis, plants and bacteria, glutamate => heme (module M00121, complete in this genome)
1. L-Glutamate => L-Glutamyl-tRNA(Glu). tRNA(Glu) + L-Glutamate + ATP <=> L-Glutamyl-tRNA(Glu) + Diphosphate + AMP (R05578, EC 6.1.1.17). Catalysed by glutamyl-tRNA synthetase: gltX (NLY38_09305).
2. L-Glutamyl-tRNA(Glu) => (S)-4-Amino-5-oxopentanoate. L-Glutamyl-tRNA(Glu) + NADPH + H+ <=> (S)-4-Amino-5-oxopentanoate + tRNA(Glu) + NADP+ (R04109, EC 1.2.1.70). Catalysed by glutamyl-tRNA reductase: hemA (NLY38_05460).
3. (S)-4-Amino-5-oxopentanoate => 5-Aminolevulinate. Reaction R02272.
4. 5-Aminolevulinate => Porphobilinogen. 2 5-Aminolevulinate <=> Porphobilinogen + 2 H2O (R00036, EC 4.2.1.24). Catalysed by porphobilinogen synthase: hemB (NLY38_01550).
5. Porphobilinogen => Hydroxymethylbilane. 4 Porphobilinogen + H2O <=> Hydroxymethylbilane + 4 Ammonia (R00084, EC 2.5.1.61). Catalysed by hydroxymethylbilane synthase: hemC (NLY38_01455).
6. Hydroxymethylbilane => Uroporphyrinogen III. Reaction R03165.
7. Uroporphyrinogen III => Coproporphyrinogen III. Uroporphyrinogen III <=> Coproporphyrinogen III + 4 CO2 (R03197, EC 4.1.1.37). Catalysed by uroporphyrinogen decarboxylase: hemE (NLY38_02755).
8. Coproporphyrinogen III => Protoporphyrinogen IX. Coproporphyrinogen III + Oxygen <=> Protoporphyrinogen IX + 2 CO2 + 2 H2O (R03220, EC 1.3.3.3). Catalysed by coproporphyrinogen III oxidase: hemF (NLY38_00285). Alternatively: Coproporphyrinogen III + 2 S-Adenosyl-L-methionine <=> Protoporphyrinogen IX + 2 CO2 + 2 L-Methionine + 2 5'-Deoxyadenosine (R06895, EC 1.3.98.3). Catalysed by oxygen-independent coproporphyrinogen III oxidase: hemN (NLY38_09945).
9. Protoporphyrinogen IX => Protoporphyrin. Reaction R03222 or R09489 or R12605.
10. Protoporphyrin => Heme. Protoporphyrin + Fe2+ <=> Heme + 2 H+ (R00310, EC 4.98.1.1). Catalysed by protoporphyrin/coproporphyrin ferrochelatase: hemH (NLY38_05550).

## Ubiquinone biosynthesis, prokaryotes, chorismate (+ polyprenyl-PP) => ubiquinol (module M00117, complete in this genome)
1. Chorismate <=> 4-Hydroxybenzoate. Reaction R01302.
2. 4-Hydroxybenzoate + all-trans-Polyprenyl diphosphate => 4-Hydroxy-3-polyprenylbenzoate. all-trans-Polyprenyl diphosphate + 4-Hydroxybenzoate <=> 4-Hydroxy-3-polyprenylbenzoate + Diphosphate (R05000, EC 2.5.1.39). Catalysed by 4-hydroxybenzoate polyprenyltransferase: ubiA (NLY38_24290).
3. 4-Hydroxy-3-polyprenylbenzoate => 2-Polyprenylphenol. 2-Polyprenylphenol + CO2 <=> 4-Hydroxy-3-polyprenylbenzoate (R04985, EC 4.1.1.98). Catalysed by 4-hydroxy-3-polyprenylbenzoate decarboxylase: ubiD (NLY38_01605); flavin prenyltransferase: ubiX (NLY38_21545).
4. 2-Polyprenylphenol => 2-Polyprenyl-6-hydroxyphenol. Reaction R08768.
5. 2-Polyprenyl-6-hydroxyphenol => 2-Polyprenyl-6-methoxyphenol. 2-Polyprenyl-6-hydroxyphenol + S-Adenosyl-L-methionine <=> 2-Polyprenyl-6-methoxyphenol + S-Adenosyl-L-homocysteine (R08769, EC 2.1.1.222). Catalysed by 2-polyprenyl-6-hydroxyphenyl methylase / 3-demethylubiquinone-9 3-methyltransferase: ubiG (NLY38_15735).
6. 2-Polyprenyl-6-methoxyphenol => 2-Methoxy-6-all-trans-polyprenyl-1,4-benzoquinol. 2-Polyprenyl-6-methoxyphenol + Oxygen <=> 2-Methoxy-6-all-trans-polyprenyl-1,4-benzoquinol + H2O (R12658, EC 1.14.13.-). Catalysed by 2-octaprenyl-6-methoxyphenol hydroxylase: ubiH (NLY38_01685).
7. 2-Methoxy-6-all-trans-polyprenyl-1,4-benzoquinol => 5-Methoxy-2-methyl-3-(all-trans-polyprenyl)benzene-1,4-diol. S-Adenosyl-L-methionine + 2-Methoxy-6-all-trans-polyprenyl-1,4-benzoquinol <=> S-Adenosyl-L-homocysteine + 5-Methoxy-2-methyl-3-(all-trans-polyprenyl)benzene-1,4-diol (R09737, EC 2.1.1.201). Catalysed by demethylmenaquinone methyltransferase / 2-methoxy-6-polyprenyl-1,4-benzoquinol methylase: ubiE (NLY38_02610).
8. 5-Methoxy-2-methyl-3-(all-trans-polyprenyl)benzene-1,4-diol => 3-Demethylubiquinol. 5-Methoxy-2-methyl-3-(all-trans-polyprenyl)benzene-1,4-diol + Reduced acceptor + Oxygen <=> 3-Demethylubiquinol + Acceptor + H2O (R12067, EC 1.14.99.60). Catalysed by 3-demethoxyubiquinol 3-hydroxylase: coq7 (NLY38_22170).
9. 3-Demethylubiquinol => Ubiquinol. S-Adenosyl-L-methionine + 3-Demethylubiquinol <=> S-Adenosyl-L-homocysteine + Ubiquinol (R12657, EC 2.1.1.64). Catalysed by 2-polyprenyl-6-hydroxyphenyl methylase / 3-demethylubiquinone-9 3-methyltransferase: ubiG.

## Pyridoxal phosphate biosynthesis, erythrose-4P => pyridoxal-P (module M00124, complete in this genome)
1. D-Erythrose 4-phosphate <=> 4-Phospho-D-erythronate. D-Erythrose 4-phosphate + NAD+ + H2O <=> 4-Phospho-D-erythronate + NADH + H+ (R01825, EC 1.2.1.72). Catalysed by D-erythrose 4-phosphate dehydrogenase: epd (NLY38_02220).
2. 4-Phospho-D-erythronate <=> 2-Oxo-3-hydroxy-4-phosphobutanoate. 4-Phospho-D-erythronate + NAD+ <=> 2-Oxo-3-hydroxy-4-phosphobutanoate + NADH + H+ (R04210, EC 1.1.1.290). Catalysed by erythronate-4-phosphate dehydrogenase: pdxB (NLY38_15465).
3. 2-Oxo-3-hydroxy-4-phosphobutanoate <=> O-Phospho-4-hydroxy-L-threonine. O-Phospho-4-hydroxy-L-threonine + 2-Oxoglutarate <=> 2-Oxo-3-hydroxy-4-phosphobutanoate + L-Glutamate (R05085, EC 2.6.1.52). Catalysed by phosphoserine aminotransferase: serC (NLY38_15715).
4. O-Phospho-4-hydroxy-L-threonine => 2-Amino-3-oxo-4-phosphonooxybutyrate. O-Phospho-4-hydroxy-L-threonine + NAD+ <=> 2-Amino-3-oxo-4-phosphonooxybutyrate + NADH + H+ (R05681, EC 1.1.1.262). Catalysed by 4-hydroxythreonine-4-phosphate dehydrogenase: pdxA (NLY38_22275).
5. 2-Amino-3-oxo-4-phosphonooxybutyrate => 3-Amino-2-oxopropyl phosphate. 2-Amino-3-oxo-4-phosphonooxybutyrate <=> 3-Amino-2-oxopropyl phosphate + CO2 (R07406, EC 1.1.1.262). Catalysed by 4-hydroxythreonine-4-phosphate dehydrogenase: pdxA.
6. 3-Amino-2-oxopropyl phosphate => Pyridoxine phosphate. 3-Amino-2-oxopropyl phosphate + 1-Deoxy-D-xylulose 5-phosphate <=> Pyridoxine phosphate + Orthophosphate + 2 H2O (R05838, EC 2.6.99.2). Catalysed by pyridoxine 5-phosphate synthase: pdxJ (NLY38_17750).
7. Pyridoxine phosphate => Pyridoxal phosphate. Pyridoxine phosphate + Oxygen <=> Hydrogen peroxide + Pyridoxal phosphate (R00278, EC 1.4.3.5). Catalysed by pyridoxamine 5'-phosphate oxidase: pdxH (NLY38_17960).

## Pyrimidine ribonucleotide biosynthesis, UMP => UDP/UTP,CDP/CTP (module M00052, complete in this genome)
1. UMP <=> UDP. ATP + UMP <=> ADP + UDP (R00158, EC 2.7.4.22). Catalysed by uridylate kinase: pyrH (NLY38_07435).
2. UDP <=> UTP. ATP + UDP <=> ADP + UTP (R00156, EC 2.7.4.6). Catalysed by nucleoside-diphosphate kinase: ndk (NLY38_19970).
3. UTP => CTP. ATP + UTP + Ammonia <=> ADP + Orthophosphate + CTP (R00571, EC 6.3.4.2). Catalysed by CTP synthase: NLY38_07515. Alternatively: ATP + UTP + L-Glutamine + H2O <=> ADP + Orthophosphate + CTP + L-Glutamate (R00573, EC 6.3.4.2). Catalysed by CTP synthase: NLY38_07515.
4. CTP <=> CDP. ATP + CDP <=> ADP + CTP (R00570, EC 2.7.4.6). Catalysed by nucleoside-diphosphate kinase: ndk.

## NAD biosynthesis, aspartate => quinolinate => NAD (module M00115, complete in this genome)
1. L-Aspartate => Iminoaspartate. L-Aspartate + Oxygen <=> Iminoaspartate + Hydrogen peroxide (R00481, EC 1.4.3.16). Catalysed by L-aspartate oxidase: nadB (NLY38_17810).
2. Iminoaspartate => Quinolinate. Quinolinate + 2 H2O + Orthophosphate <=> Iminoaspartate + Glycerone phosphate (R04292, EC 2.5.1.72). Catalysed by quinolinate synthase: nadA (NLY38_06455).
3. Quinolinate => Nicotinate D-ribonucleotide. Nicotinate D-ribonucleotide + Diphosphate + CO2 <=> Quinolinate + 5-Phospho-alpha-D-ribose 1-diphosphate (R03348, EC 2.4.2.19). Catalysed by nicotinate-nucleotide pyrophosphorylase (carboxylating): nadC (NLY38_03915).
4. Nicotinate D-ribonucleotide => Deamino-NAD+. ATP + Nicotinate D-ribonucleotide <=> Diphosphate + Deamino-NAD+ (R03005, EC 2.7.7.18). Catalysed by nicotinate-nucleotide adenylyltransferase: nadD (NLY38_21430).
5. Deamino-NAD+ => NAD+. ATP + Deamino-NAD+ + Ammonia <=> AMP + Diphosphate + NAD+ (R00189, EC 6.3.1.5). Catalysed by NAD+ synthase: nadE (NLY38_18090).

## Coenzyme A biosynthesis, pantothenate => CoA (module M00120, complete in this genome)
1. Pantothenate => D-4'-Phosphopantothenate. Reaction R03018.
2. D-4'-Phosphopantothenate => (R)-4'-Phosphopantothenoyl-L-cysteine. CTP + D-4'-Phosphopantothenate + L-Cysteine <=> CMP + Diphosphate + (R)-4'-Phosphopantothenoyl-L-cysteine (R04231, EC 6.3.2.5). Catalysed by phosphopantothenoylcysteine decarboxylase / phosphopantothenate---cysteine ligase: coaBC (NLY38_24125).
3. (R)-4'-Phosphopantothenoyl-L-cysteine => Pantetheine 4'-phosphate. (R)-4'-Phosphopantothenoyl-L-cysteine <=> Pantetheine 4'-phosphate + CO2 (R03269, EC 4.1.1.36). Catalysed by phosphopantothenoylcysteine decarboxylase / phosphopantothenate---cysteine ligase: coaBC.
4. Pantetheine 4'-phosphate => Dephospho-CoA. ATP + Pantetheine 4'-phosphate <=> Diphosphate + Dephospho-CoA (R03035, EC 2.7.7.3). Catalysed by pantetheine-phosphate adenylyltransferase: coaD (NLY38_23165).
5. Dephospho-CoA => CoA. ATP + Dephospho-CoA <=> ADP + CoA (R00130, EC 2.7.1.24). Catalysed by dephospho-CoA kinase: coaE (NLY38_03880).

## Biotin biosynthesis, pimeloyl-ACP/CoA => biotin (module M00123, complete in this genome)
1. Pimeloyl-[acyl-carrier protein] => 8-Amino-7-oxononanoate. Pimeloyl-[acyl-carrier protein] + L-Alanine <=> 8-Amino-7-oxononanoate + Acyl-carrier protein + CO2 (R10124, EC 2.3.1.47). Catalysed by 8-amino-7-oxononanoate synthase: bioF (NLY38_22675).
2. New starting compound: Pimeloyl-CoA => 8-Amino-7-oxononanoate. Pimeloyl-CoA + L-Alanine <=> 8-Amino-7-oxononanoate + CoA + CO2 (R03210, EC 2.3.1.47). Catalysed by 8-amino-7-oxononanoate synthase: bioF.
3. 8-Amino-7-oxononanoate => 7,8-Diaminononanoate. Reaction R03231.
4. 7,8-Diaminononanoate => Dethiobiotin. ATP + 7,8-Diaminononanoate + CO2 <=> ADP + Orthophosphate + Dethiobiotin (R03182, EC 6.3.3.3). Catalysed by dethiobiotin synthetase: bioD (NLY38_22660).
5. Dethiobiotin => Biotin. Dethiobiotin + Sulfur donor + 2 S-Adenosyl-L-methionine + 2 e- + 2 H+ <=> Biotin + 2 L-Methionine + 2 5'-Deoxyadenosine (R01078, EC 2.8.1.6). Catalysed by biotin synthase: bioB (NLY38_22680).

## Lipoic acid biosynthesis, plants and bacteria, octanoyl-ACP => dihydrolipoyl-E2/H (module M00881, complete in this genome)
1. Octanoyl-[acp] => [Lipoyl-carrier protein E2]-N6-octanoyl-L-lysine. Octanoyl-[acp] + Lipoyl-carrier protein E2 <=> [Lipoyl-carrier protein E2]-N6-octanoyl-L-lysine + Acyl-carrier protein (R12427, EC 2.3.1.181). Catalysed by lipoyl(octanoyl) transferase: lipB (NLY38_21385).
2. [Lipoyl-carrier protein E2]-N6-octanoyl-L-lysine => Enzyme N6-(dihydrolipoyl)lysine. [Lipoyl-carrier protein E2]-N6-octanoyl-L-lysine + [Fe-S] cluster scaffold protein carrying a [4Fe-4S]2+ cluster + 2 S-Adenosyl-L-methionine + 2 Reduced [2Fe-2S] ferredoxin + 8 H+ <=> Enzyme N6-(dihydrolipoyl)lysine + [Fe-S] cluster scaffold protein + 2 Hydrogen sulfide + 4 Fe2+ + 2 L-Methionine + 2 5'-Deoxyadenosine + 2 Oxidized [2Fe-2S] ferredoxin (R12423, EC 2.8.1.8). Catalysed by lipoyl synthase: lipA (NLY38_21380).
3. From the substrate of step 1: Octanoyl-[acp] => [Glycine cleavage system H]-N6-octanoyl-L-lysine. Octanoyl-[acp] + Glycine cleavage system H <=> [Glycine cleavage system H]-N6-octanoyl-L-lysine + Acyl-carrier protein (R12428, EC 2.3.1.181). Catalysed by lipoyl(octanoyl) transferase: lipB.
